Lactobacillus plantarum strain AG30 (Tjmoutinho/Lactobacillus): Valine, leucine and isoleucine degradation
Organism: Lactiplantibacillus plantarum
3 reactions and 1 gene.
The model file names no subsystems; reactions are grouped by the subsystem or pathway that their identifiers have in BiGG, VMH, KEGG or MetaCyc, so a group may be only a fragment of its pathway.

1. L-Isoleucine:2-oxoglutarate aminotransferase (rxn01575_c), EC 2.6.1.42
   2-Oxoglutarate + L-Isoleucine ⇌ L-Glutamate + 3MOP  (cytosol)
   Genes: 1590_._141_._peg_._2820

2. L-Valine:2-oxoglutarate aminotransferase (rxn00903_c), EC 2.6.1.42, 2.6.1.6
   2-Oxoglutarate + L-Valine ⇌ L-Glutamate + 3-Methyl-2-oxobutanoate  (cytosol)
   Genes: 1590_._141_._peg_._2820

3. L-Leucine:2-oxoglutarate aminotransferase (rxn00806_c), EC 2.6.1.42, 2.6.1.6, 2.6.1.67
   2-Oxoglutarate + L-Leucine ⇌ L-Glutamate + 4MOP  (cytosol)
   Genes: 1590_._141_._peg_._2820